A KEGG organism pathway
Organism: Xanthomonas oryzae pv. oryzae KACC 10331 (Prokaryotes > Bacteria > other Gammaproteobacteria > Xanthomonas)
Projected from a reference pathway through KEGG orthologs, so not all of it need apply to this organism.

## Reaction sequence 1 (genes listed for only part of it)
Step 1: Chorismate <=> 4-Hydroxybenzoate. 4-Hydroxybenzoate + Pyruvate <=> Chorismate (R01302, EC 4.1.3.40). Catalysed by chorismate lyase / 3-hydroxybenzoate synthase: rapK (XOO4322).
Step 2: 4-Hydroxybenzoate + all-trans-Polyprenyl diphosphate => 4-Hydroxy-3-polyprenylbenzoate. all-trans-Polyprenyl diphosphate + 4-Hydroxybenzoate <=> 4-Hydroxy-3-polyprenylbenzoate + Diphosphate (R05000, EC 2.5.1.39). Catalysed by 4-hydroxybenzoate polyprenyltransferase: ubiA (XOO0453).
Step 3: 4-Hydroxy-3-polyprenylbenzoate => 2-Polyprenylphenol. Reaction R04985. No gene is listed for this step.
Step 4: 2-Polyprenylphenol => 2-Polyprenyl-6-hydroxyphenol. Reaction R08768. No gene is listed for this step.
Step 5: 2-Polyprenyl-6-hydroxyphenol => 2-Polyprenyl-6-methoxyphenol. 2-Polyprenyl-6-hydroxyphenol + S-Adenosyl-L-methionine <=> 2-Polyprenyl-6-methoxyphenol + S-Adenosyl-L-homocysteine (R08769, EC 2.1.1.222). Catalysed by 2-polyprenyl-6-hydroxyphenyl methylase / 3-demethylubiquinone-9 3-methyltransferase: ubiG (XOO2702).
Step 6: 2-Polyprenyl-6-methoxyphenol => 2-Methoxy-6-all-trans-polyprenyl-1,4-benzoquinol. 2-Polyprenyl-6-methoxyphenol + Oxygen <=> 2-Methoxy-6-all-trans-polyprenyl-1,4-benzoquinol + H2O (R12658, EC 1.14.13.-). Catalysed by 2-octaprenyl-6-methoxyphenol hydroxylase: ubiH (XOO3741).
Step 7: 2-Methoxy-6-all-trans-polyprenyl-1,4-benzoquinol => 5-Methoxy-2-methyl-3-(all-trans-polyprenyl)benzene-1,4-diol. S-Adenosyl-L-methionine + 2-Methoxy-6-all-trans-polyprenyl-1,4-benzoquinol <=> S-Adenosyl-L-homocysteine + 5-Methoxy-2-methyl-3-(all-trans-polyprenyl)benzene-1,4-diol (R09737, EC 2.1.1.201). Catalysed by demethylmenaquinone methyltransferase / 2-methoxy-6-polyprenyl-1,4-benzoquinol methylase: ubiE (XOO3987).
Step 8: 5-Methoxy-2-methyl-3-(all-trans-polyprenyl)benzene-1,4-diol => 3-Demethylubiquinol. 5-Methoxy-2-methyl-3-(all-trans-polyprenyl)benzene-1,4-diol + Reduced acceptor + Oxygen <=> 3-Demethylubiquinol + Acceptor + H2O (R12067, EC 1.14.99.60). Catalysed by 3-demethoxyubiquinol 3-hydroxylase: visC (XOO3740); 3-demethoxyubiquinol 3-hydroxylase: CAT5 (XOO4154).
Step 9: 3-Demethylubiquinol => Ubiquinol. S-Adenosyl-L-methionine + 3-Demethylubiquinol <=> S-Adenosyl-L-homocysteine + Ubiquinol (R12657, EC 2.1.1.64). Catalysed by 2-polyprenyl-6-hydroxyphenyl methylase / 3-demethylubiquinone-9 3-methyltransferase: ubiG.

## Further reactions
1,4-Dihydroxy-2-naphthoyl-CoA => 1,4-Dihydroxy-2-naphthoate. 1,4-Dihydroxy-2-naphthoyl-CoA + H2O <=> 1,4-Dihydroxy-2-naphthoate + CoA (R07262, EC 3.1.2.28). Catalysed by 1,4-dihydroxy-2-naphthoyl-CoA hydrolase: PaaI (XOO4497).
Demethylmenaquinol => Menaquinol. Demethylmenaquinol + S-Adenosyl-L-methionine <=> Menaquinol + S-Adenosyl-L-homocysteine (R09736, EC 2.1.1.163). Catalysed by demethylmenaquinone methyltransferase / 2-methoxy-6-polyprenyl-1,4-benzoquinol methylase: ubiE.
Phylloquinone => Phylloquinol. Phylloquinone + NADH + H+ <=> Phylloquinol + NAD+ (R03816, EC 1.6.5.2). Catalysed by NAD(P)H dehydrogenase (quinone): WrbA (XOO3617), wrbA (XOO0665); NAD(P)H dehydrogenase (quinone): XOO4329.
Links 2-Polyprenyl-3-methyl-6-methoxy-1,4-benzoquinone and 2-Polyprenyl-3-methyl-5-hydroxy-6-methoxy-1,4-benzoquinone. 2-Polyprenyl-3-methyl-6-methoxy-1,4-benzoquinone + Reduced acceptor + Oxygen <=> 2-Polyprenyl-3-methyl-5-hydroxy-6-methoxy-1,4-benzoquinone + Acceptor + H2O (R08775, EC 1.14.13.-). Catalysed by 3-demethoxyubiquinol 3-hydroxylase: visC; 3-demethoxyubiquinol 3-hydroxylase: CAT5.
Menaquinone => Menaquinol. Menaquinone + H+ + NADH <=> Menaquinol + NAD+ (R02964, EC 1.6.5.2). Catalysed by NAD(P)H dehydrogenase (quinone): WrbA, wrbA; NAD(P)H dehydrogenase (quinone): XOO4329.
3-(4-Hydroxyphenyl)pyruvate => Homogentisate. 3-(4-Hydroxyphenyl)pyruvate + Oxygen <=> Homogentisate + CO2 (R02521, EC 1.13.11.27). Catalysed by 4-hydroxyphenylpyruvate dioxygenase: XOO4071.
2-Polyprenyl-6-methoxyphenol + Oxygen <=> 2-Polyprenyl-6-methoxy-1,4-benzoquinone + H2O (R08773, EC 1.14.13.-). Catalysed by 2-octaprenyl-6-methoxyphenol hydroxylase: ubiH.
2-Polyprenyl-6-methoxy-1,4-benzoquinone + S-Adenosyl-L-methionine <=> 2-Polyprenyl-3-methyl-6-methoxy-1,4-benzoquinone + S-Adenosyl-L-homocysteine (R08774). Catalysed by demethylmenaquinone methyltransferase / 2-methoxy-6-polyprenyl-1,4-benzoquinol methylase: ubiE.

This pathway is Ubiquinone and other terpenoid-quinone biosynthesis - Xanthomonas oryzae pv. oryzae KACC 10331.
KEGG pathway xoo00130
Class: Metabolism > Metabolism of cofactors and vitamins

Ubiquinone (UQ), also called coenzyme Q, and plastoquinone (PQ) are electron carriers in oxidative phosphorylation and photosynthesis, respectively. The quinoid nucleus of ubiquinone is derived from the shikimate pathway; 4-hydroxybenzoate is directly formed from chorismate in bacteria, while it can be formed from either chorismate or tyrosine in yeast. The following biosynthesis of terpenoid moiety involves reactions of prenylation, decarboxylation, and three hydroxylations alternating with three methylations. The order of these reactions are somewhat different between bacteria and yeast. Phylloquinone (vitamin K1), menaquinone (vitamin K2), and tocopherol (vitamin E) are fat-soluble vitamins. Phylloquinone is a compound present in all photosynthetic plants serving as a cofactor for photosystem I-mediated electron transport. Menaquinone is an obligatory component of the electron-transfer pathway in bacteria.
